Sphingolipid metabolism in Francisella tularensis subsp. tularensis str. SCHU S4 substr. NR-28534
Subsystem of 1341656.4 (emmamglass/Bacterial_Pathogens_GENRE_Database), a genome-scale metabolic model of Francisella tularensis subsp. tularensis str. SCHU S4 substr. NR-28534. It holds 4 reactions and 3 genes.
The model file names no subsystems; reactions are grouped by the subsystem or pathway that their identifiers have in BiGG, VMH, KEGG or MetaCyc, so a group may be only a fragment of its pathway.
Identifiers like ftl:FTL_1728 are KEGG genes, often of other species, which seem to stand in for this genome's matching genes.

reaction | equation | compartment | EC | gene rule | PMID
3-sn-phosphatidate phosphohydrolase | Sphingosine 1-phosphate + H2O -> Sphingoid + Phosphate | cytosol | 3.1.3.-, 3.1.3.4 | ftl:FTL_1728 | -
Sphingoid Base-Phosphate Phosphatase (Sphinganine 1-Phosphatase), Endoplasmic Reticulum | Sphinganine 1-phosphate + H2O -> Sphinganine + Phosphate | cytosol | 3.1.3.-, 3.1.3.4 | ftl:FTL_1728 | -
3-sn-phosphatidate phosphohydrolase | Ceramide phosphate + H2O <-> Ceramide + Phosphate | cytosol | 3.1.3.-, 3.1.3.4 | ftl:FTL_1728 | -
Sulfatide sulfohydrolase | Sulfatide + H2O <-> Cerebroside + Sulfate + H+ | cytosol | 3.1.6.1, 3.1.6.8 | gms:SOIL9_64410 or vir:X953_15095 | -